Organism: Homo sapiens
Category: Metabolic

Steps:
1. NADH + Dihydroxyacetone phosphate + Hydrogen Ion => NAD + Glycerol 3-phosphate; enzyme: Glycerol-3-phosphate dehydrogenase [NAD(+)], cytoplasmic (GPD1)
2. Eicosanoyl-CoA + Glycerol 3-phosphate => Coenzyme A + LPA(20:0/0:0); enzyme: Glycerol-3-phosphate acyltransferase 1, mitochondrial (GPAM)
3. LPA(20:0/0:0) + Isotetradecanoyl-CoA => Coenzyme A + PA(20:0/i-14:0); enzyme: 1-acyl-sn-glycerol-3-phosphate acyltransferase alpha (AGPAT1)
4. Water + PA(20:0/i-14:0) => DG(20:0/i-14:0/0:0) + Phosphate; enzyme: Phosphatidate phosphatase LPIN1 (LPIN1)
5. DG(20:0/i-14:0/0:0) + Isoheptadecanoyl-CoA => Coenzyme A + TG(20:0/i-14:0/i-17:0); enzyme: Diacylglycerol O-acyltransferase 1 (DGAT1)

Linked pathways:
Glycolysis via Dihydroxyacetone phosphate

Proteins:
Glycerol-3-phosphate acyltransferase 1, mitochondrial (GPAM, Q9HCL2); Glycerol-3-phosphate dehydrogenase [NAD(+)], cytoplasmic (GPD1, P21695); 1-acyl-sn-glycerol-3-phosphate acyltransferase alpha (AGPAT1, Q99943); Diacylglycerol O-acyltransferase 1 (DGAT1, O75907); Phosphatidate phosphatase LPIN1 (LPIN1, Q14693)

Metabolites:
Coenzyme A; DG(20:0/i-14:0/0:0); Dihydroxyacetone phosphate; Eicosanoyl-CoA; Glycerol 3-phosphate; Hydrogen Ion; Isoheptadecanoyl-CoA; Isotetradecanoyl-CoA; LPA(20:0/0:0); NAD; NADH; PA(20:0/i-14:0); Phosphate; TG(20:0/i-14:0/i-17:0); Water

Summary:
A triglyceride (TG, triacylglycerol, TAG, or triacylglyceride) is an ester derived from glycerol and three fatty acids. Triglycerides are the main constituents of body fat in humans and other animals, as well as vegetable fat. They are also present in the blood to enable the bidirectional transference of adipose fat and blood glucose from the liver, and are a major component of human skin oils. (Wikipedia) De novo biosynthesis of triglycerides is also known as the phosphatidic acid pathway, and it is mainly associated with the liver and adipose tissue. All membrane-localized enzymes are coloured dark green in the image. First, dihydroxyacetone phosphate (or glycerone phosphate) from glycolysis is used by the cytosolic enzyme glycerol-3-phosphate dehydrogenase [NAD(+)] to synthesize sn-glycerol 3-phosphate. Second, the mitochondrial outer membrane enzyme glycerol-3-phosphate acyltransferase esterifies an acyl-group to the sn-1 position of sn-glycerol 3-phosphate to form 1-acyl-sn-glycerol 3-phosphate (lysophosphatidic acid or LPA). The next three steps are localized to the endoplasmic reticulum membrane. The enzyme 1-acyl-sn-glycerol-3-phosphate acyltransferase converts LPA into phosphatidic acid (1,2-diacyl-sn-glycerol 3-phosphate) by esterifying an acyl-group to the sn-2 position of the glycerol backbone. Next, magnesium-dependent phosphatidate phosphatase catalyzes the conversion of phosphatidic acid into diacylglycerol. Last, the enzyme diacylglycerol O-acyltransferase synthesizes triacylglycerol from diacylglycerol and a fatty acyl-CoA.

References:
PMID 18238778, PMID 21873652, PMID 16214399, PMID 8944226, PMID 24549054, PMID 7772607, PMID 14702039, PMID 17974005

Pathway: De Novo Triacylglycerol Biosynthesis TG(20:0/i-14:0/i-17:0) (SMP0034150, PW035052)